C_beijerinckii_13821 (DriesClose/Validation-PaRMMoSaHN): C4 photosynthetic carbon assimilation cycle, PEPCK type
Organism: an organism or community that the file does not name
13 reactions and 11 genes.

reaction | equation | compartment | EC | gene rule | PMID
carbonate hydro-lyase (carbon-dioxide-forming) | H+ + H2CO3 <-> H2O + CO2 | cytosol | 4.2.1.1 | EGBHEG_02485 and EGBHEG_02490 and EGBHEG_02515 | -
(S)-Malate:NADP+ oxidoreductase(oxaloacetate-decarboxylating) | NADP + L-Malate -> CO2 + Pyruvate + NADPH | cytosol | 1.1.1.40 | EGBHEG_11270 or EGBHEG_11775 | -
ATP:pyruvate,phosphate phosphotransferase | Phosphate + Pyruvate + ATP -> PPi + 2 H+ + AMP + Phosphoenolpyruvate | cytosol | 2.7.9.1 | EGBHEG_17365 | -
ATP:oxaloacetate carboxy-lyase (transphosphorylating;phosphoenolpyruvate-forming) | ATP + Oxaloacetate <-> CO2 + ADP + Phosphoenolpyruvate | cytosol | 4.1.1.49 | - | -
phosphate:oxaloacetate carboxy-lyase (adding phosphate;phosphoenolpyruvate-forming) | H2O + CO2 + Phosphoenolpyruvate -> Phosphate + H+ + Oxaloacetate | cytosol | 4.1.1.31 | - | -
oxaloacetate carboxy-lyase (pyruvate-forming) | H+ + Oxaloacetate -> CO2 + Pyruvate | cytosol | 1.1.1.40 | EGBHEG_06090 or EGBHEG_11270 or EGBHEG_11775 | -
L-Aspartate:2-oxoglutarate aminotransferase | 2-Oxoglutarate + L-Aspartate <-> L-Glutamate + Oxaloacetate | cytosol | 2.6.1.1 | EGBHEG_00200 or EGBHEG_09735 or EGBHEG_10665 | -
L-Phenylalanine:2-oxoglutarate aminotransferase | 2-Oxoglutarate + L-Phenylalanine <-> L-Glutamate + Phenylpyruvate | cytosol | 2.6.1.1, 2.6.1.57, 2.6.1.27 | EGBHEG_00200 or EGBHEG_09735 or EGBHEG_10665 | -
L-Tyrosine:2-oxoglutarate aminotransferase | 2-Oxoglutarate + L-Tyrosine <-> L-Glutamate + p-hydroxyphenylpyruvate | cytosol | 2.6.1.1 | EGBHEG_00200 or EGBHEG_09735 or EGBHEG_10665 | -
L-Cysteine:2-oxoglutarate aminotransferase | 2-Oxoglutarate + L-Cysteine <-> L-Glutamate + Mercaptopyruvate | cytosol | 2.6.1.1 | EGBHEG_00200 or EGBHEG_09735 or EGBHEG_10665 or EGBHEG_26590 | -
L-Cysteate:2-oxoglutarate aminotransferase | 2-Oxoglutarate + L-Cysteate <-> L-Glutamate + 3-Sulfopyruvate | cytosol | 2.6.1.1 | EGBHEG_00200 or EGBHEG_09735 or EGBHEG_10665 | -
3-Sulfino-L-alanine:2-oxoglutarate aminotransferase | 2-Oxoglutarate + 3-Sulfinoalanine <-> L-Glutamate + 3-Sulfinopyruvate | cytosol | 2.6.1.1 | EGBHEG_00200 or EGBHEG_09735 or EGBHEG_10665 | -
L-erythro-4-Hydroxyglutamate:2-oxoglutarate aminotransferase | 2-Oxoglutarate + (2S,4R)-2-amino-4-hydroxypentanedioate <-> L-Glutamate + (2R)-2-hydroxy-4-oxopentanedioate | cytosol | 2.6.1.1 | EGBHEG_00200 or EGBHEG_09735 or EGBHEG_10665 | -